Cardiolipin Biosynthesis CL(13:0/i-18:0/i-19:0/i-21:0) (SMP0272916)

Organism: Mus musculus
Category: Metabolite Pathway / Metabolic

Description
Cardiolipin (CL) is an important component of the inner mitochondrial membrane where it constitutes about 20% of the total lipid composition. It is essential for the optimal function of numerous enzymes that are involved in mitochondrial energy metabolism (Wikipedia). Cardiolipin biosynthesis occurs mainly in the mitochondria, but there also exists an alternative synthesis route for CDP-diacylglycerol that takes place in the endoplasmic reticulum. This second route may supplement this pathway. All membrane-localized enzymes are coloured dark green in the image. First, dihydroxyacetone phosphate (or glycerone phosphate) from glycolysis is used by the cytosolic enzyme glycerol-3-phosphate dehydrogenase [NAD(+)] to synthesize sn-glycerol 3-phosphate. Second, the mitochondrial outer membrane enzyme glycerol-3-phosphate acyltransferase esterifies an acyl-group to the sn-1 position of sn-glycerol 3-phosphate to form 1-acyl-sn-glycerol 3-phosphate (lysophosphatidic acid or LPA). Third, the enzyme 1-acyl-sn-glycerol-3-phosphate acyltransferase converts LPA into phosphatidic acid (PA or 1,2-diacyl-sn-glycerol 3-phosphate) by esterifying an acyl-group to the sn-2 position of the glycerol backbone. PA is then transferred to the inner mitochondrial membrane to continue cardiolipin synthesis. Fourth, magnesium-dependent phosphatidate cytidylyltransferase catalyzes the conversion of PA into CDP-diacylglycerol. Fifth, CDP-diacylglycerol--glycerol-3-phosphate 3-phosphatidyltransferase synthesizes phosphatidylglycerophosphate (PGP). Sixth, phosphatidylglycerophosphatase and protein-tyrosine phosphatase dephosphorylates PGP to form phosphatidylglycerol (PG). Last, cardiolipin synthase catalyzes the synthesis of cardiolipin by transferring a phosphatidyl group from a second CDP-diacylglycerol to PG. It requires a divalent metal cation cofactor.

Reactions among these elements
1. Dihydroxyacetone phosphate + NADH => Glycerol 3-phosphate + NAD; catalysed by Glycerol-3-phosphate dehydrogenase [NAD(+)], cytoplasmic (Gpd1)

Proteins
Glycerol-3-phosphate dehydrogenase [NAD(+)], cytoplasmic (Gpd1, P13707); Glycerol-3-phosphate dehydrogenase [NAD(+)], cytoplasmic (Gpd1, Q5DTS5); 1-Acyl-sn-glycerol-3-phosphate acyltransferase epsilon (Agpat5, Q9D1E8); 1-acyl-sn-glycerol-3-phosphate acyltransferase epsilon (Agpat5, Q8CGN6); Phosphatidate cytidylyltransferase 2 (Cds2, Q99L43); Phosphatidate cytidylyltransferase 2 (Cds2, Q6NSU1); CDP-diacylglycerol--glycerol-3-phosphate 3-phosphatidyltransferase, mitochondrial (Pgs1, Q8BHF7); CDP-diacylglycerol--glycerol-3-phosphate 3-phosphatidyltransferase, mitochondrial (Pgs1, Q8R4R7); Phosphatidylglycerophosphatase and protein-tyrosine phosphatase 1 (Ptpmt1, Q66GT5); Phosphatidylglycerophosphatase and protein-tyrosine phosphatase 1 (Ptpmt1, Q9D622); Glycerol-3-phosphate acyltransferase; Cardiolipin synthase

Genes in the diagram
Gpam, Crls1

Metabolites
CDP-DG(i-19:0/i-21:0); Coenzyme A; Cytidine monophosphate; Cytidine triphosphate; Dihydroxyacetone phosphate; Glycerol 3-phosphate; Hydrogen Ion; Isooctadecanoyl-CoA; NAD; NADH; PG(16:0/16:0); Phosphate; Pyrophosphate; Tridecanoyl-CoA; Water

References
PMID 3027100, PMID 3755721, PMID 3015943, PMID 1721057, PMID 16682971, PMID 16141072